One subsystem of Cecum.out.p_ctg.gfa.seq.fa.len.linear.fa.bin.684 (ParkinsonLab/ChickenGIT_modeling), a genome-scale metabolic model of an organism or community that the file does not name: 6 reactions and 2 genes.

1. (2R,3S)-3-methylmalate:NAD+ oxidoreductase, EC 1.1.1.85
   NAD + D-erythro-3-Methylmalate => CO2 + NADH + 2-Oxobutyrate  (cytosol)
   Genes: sequence_1_88450_89523

2. L-Leucine:2-oxoglutarate aminotransferase, EC 2.6.1.42
   2-Oxoglutarate + L-Leucine <=> L-Glutamate + 4MOP  (cytosol)
   Genes: sequence_4_25198_26199

3. L-Valine:2-oxoglutarate aminotransferase, EC 2.6.1.42
   2-Oxoglutarate + L-Valine <=> L-Glutamate + 3-Methyl-2-oxobutanoate  (cytosol)
   Genes: sequence_4_25198_26199

4. L-Isoleucine:2-oxoglutarate aminotransferase, EC 2.6.1.42
   2-Oxoglutarate + L-Isoleucine <=> L-Glutamate + 3MOP  (cytosol)
   Genes: sequence_4_25198_26199

5. 3-Isopropylmalate:NAD+ oxidoreductase, EC 1.1.1.85
   NAD + 3-Isopropylmalate <=> H+ + NADH + 2-isopropyl-3-oxosuccinate  (cytosol)
   Genes: sequence_1_88450_89523

6. 3-isopropylmalate dehydrogenase, EC 1.1.1.85
   NAD + 3-Isopropylmalate => CO2 + NADH + 4MOP  (cytosol)
   Genes: sequence_1_88450_89523

Genes: sequence_1_88450_89523, sequence_4_25198_26199

Subsystem: L-leucine biosynthesis